Cardiolipin Biosynthesis CL(i-14:0/15:0/18:0/i-24:0) (SMP0233028)

Organism: Homo sapiens
Category: Metabolite Pathway / Metabolic

Description:
Cardiolipin (CL) is an important component of the inner mitochondrial membrane where it constitutes about 20% of the total lipid composition. It is essential for the optimal function of numerous enzymes that are involved in mitochondrial energy metabolism (Wikipedia). Cardiolipin biosynthesis occurs mainly in the mitochondria, but there also exists an alternative synthesis route for CDP-diacylglycerol that takes place in the endoplasmic reticulum. This second route may supplement this pathway. All membrane-localized enzymes are coloured dark green in the image. First, dihydroxyacetone phosphate (or glycerone phosphate) from glycolysis is used by the cytosolic enzyme glycerol-3-phosphate dehydrogenase [NAD(+)] to synthesize sn-glycerol 3-phosphate. Second, the mitochondrial outer membrane enzyme glycerol-3-phosphate acyltransferase esterifies an acyl-group to the sn-1 position of sn-glycerol 3-phosphate to form 1-acyl-sn-glycerol 3-phosphate (lysophosphatidic acid or LPA). Third, the enzyme 1-acyl-sn-glycerol-3-phosphate acyltransferase converts LPA into phosphatidic acid (PA or 1,2-diacyl-sn-glycerol 3-phosphate) by esterifying an acyl-group to the sn-2 position of the glycerol backbone. PA is then transferred to the inner mitochondrial membrane to continue cardiolipin synthesis. Fourth, magnesium-dependent phosphatidate cytidylyltransferase catalyzes the conversion of PA into CDP-diacylglycerol. Fifth, CDP-diacylglycerol--glycerol-3-phosphate 3-phosphatidyltransferase synthesizes phosphatidylglycerophosphate (PGP). Sixth, phosphatidylglycerophosphatase and protein-tyrosine phosphatase dephosphorylates PGP to form phosphatidylglycerol (PG). Last, cardiolipin synthase catalyzes the synthesis of cardiolipin by transferring a phosphatidyl group from a second CDP-diacylglycerol to PG. It requires a divalent metal cation cofactor.

Proteins:
Glycerol-3-phosphate dehydrogenase [NAD(+)], cytoplasmic (GPD1, P21695); 1-Acyl-sn-glycerol-3-phosphate acyltransferase epsilon (AGPAT5, Q9NUQ2); Phosphatidate cytidylyltransferase 2 (CDS2, O95674); CDP-diacylglycerol--glycerol-3-phosphate 3-phosphatidyltransferase, mitochondrial (PGS1, Q32NB8); Phosphatidylglycerophosphatase and protein-tyrosine phosphatase 1 (PTPMT1, Q8WUK0); Cardiolipin synthase (CRLS1, Q9UJA2); Glycerol-3-phosphate acyltransferase

Genes in the diagram:
GPAM

Metabolites:
Coenzyme A; Cytidine monophosphate; Cytidine triphosphate; Dihydroxyacetone phosphate; Glycerol 3-phosphate; Hydrogen Ion; Isotetradecanoyl-CoA; LysoPA(i-14:0/0:0); NAD; NADH; Pentadecanoyl-CoA; PG(16:0/16:0); Phosphate; Pyrophosphate; Water

Reactions among these elements:
1. Dihydroxyacetone phosphate + NADH => Glycerol 3-phosphate + NAD; enzyme: Glycerol-3-phosphate dehydrogenase [NAD(+)], cytoplasmic (GPD1)
2. Isotetradecanoyl-CoA + Glycerol 3-phosphate => Coenzyme A + LysoPA(i-14:0/0:0); enzyme: Glycerol-3-phosphate acyltransferase (GPAM)

References:
PMID 16678169, PMID 21173190, PMID 22409430, PMID 16460752, PMID 24549054, PMID 7772607, PMID 14702039, PMID 17974005